irreversible_cochliobolus_maize_leaf_community (niazchebuet/mazie_CH): monoterpene biosynthesis
Organism: an organism or community that the file does not name
4 reactions.
The model file names no subsystems; reactions are grouped by the subsystem or pathway that their identifiers have in BiGG, VMH, KEGG or MetaCyc, so a group may be only a fragment of its pathway.

1. geranyl-diphosphate diphosphate-lyase (cyclizing, terpinolene-forming) (R02010[c])
   Geranyl Diphosphate => Terpinolene + Diphosphate  (cytosol)

2. geranyl-diphosphate diphosphate-lyase (cyclizing, terpinolene-forming) (R02010[d])
   Geranyl Diphosphate => Terpinolene + Diphosphate  (d)

3. geranyl-diphosphate diphosphate-lyase [(E)-beta-ocimene-forming] (R09962[c])
   Geranyl Diphosphate => (E)-Beta-Ocimene + Diphosphate  (cytosol)

4. geranyl-diphosphate diphosphate-lyase [(E)-beta-ocimene-forming] (R09962[d])
   Geranyl Diphosphate => (E)-Beta-Ocimene + Diphosphate  (d)